Cardiolipin Biosynthesis CL(8:0/11:0/14:0/24:0) (SMP0228536)

Organism: Homo sapiens
Category: Metabolite Pathway / Metabolic

Description
Cardiolipin (CL) is an important component of the inner mitochondrial membrane where it constitutes about 20% of the total lipid composition. It is essential for the optimal function of numerous enzymes that are involved in mitochondrial energy metabolism (Wikipedia). Cardiolipin biosynthesis occurs mainly in the mitochondria, but there also exists an alternative synthesis route for CDP-diacylglycerol that takes place in the endoplasmic reticulum. This second route may supplement this pathway. All membrane-localized enzymes are coloured dark green in the image. First, dihydroxyacetone phosphate (or glycerone phosphate) from glycolysis is used by the cytosolic enzyme glycerol-3-phosphate dehydrogenase [NAD(+)] to synthesize sn-glycerol 3-phosphate. Second, the mitochondrial outer membrane enzyme glycerol-3-phosphate acyltransferase esterifies an acyl-group to the sn-1 position of sn-glycerol 3-phosphate to form 1-acyl-sn-glycerol 3-phosphate (lysophosphatidic acid or LPA). Third, the enzyme 1-acyl-sn-glycerol-3-phosphate acyltransferase converts LPA into phosphatidic acid (PA or 1,2-diacyl-sn-glycerol 3-phosphate) by esterifying an acyl-group to the sn-2 position of the glycerol backbone. PA is then transferred to the inner mitochondrial membrane to continue cardiolipin synthesis. Fourth, magnesium-dependent phosphatidate cytidylyltransferase catalyzes the conversion of PA into CDP-diacylglycerol. Fifth, CDP-diacylglycerol--glycerol-3-phosphate 3-phosphatidyltransferase synthesizes phosphatidylglycerophosphate (PGP). Sixth, phosphatidylglycerophosphatase and protein-tyrosine phosphatase dephosphorylates PGP to form phosphatidylglycerol (PG). Last, cardiolipin synthase catalyzes the synthesis of cardiolipin by transferring a phosphatidyl group from a second CDP-diacylglycerol to PG. It requires a divalent metal cation cofactor.

Reactions among these elements
1. Dihydroxyacetone phosphate + NADH => Glycerol 3-phosphate + NAD; enzyme: Glycerol-3-phosphate dehydrogenase [NAD(+)], cytoplasmic (GPD1)
2. Octanoyl-CoA + Glycerol 3-phosphate => Coenzyme A + LysoPA(8:0/0:0); enzyme: Glycerol-3-phosphate acyltransferase (GPAM)

Proteins
Glycerol-3-phosphate dehydrogenase [NAD(+)], cytoplasmic (GPD1, P21695); 1-Acyl-sn-glycerol-3-phosphate acyltransferase epsilon (AGPAT5, Q9NUQ2); Phosphatidate cytidylyltransferase 2 (CDS2, O95674); CDP-diacylglycerol--glycerol-3-phosphate 3-phosphatidyltransferase, mitochondrial (PGS1, Q32NB8); Phosphatidylglycerophosphatase and protein-tyrosine phosphatase 1 (PTPMT1, Q8WUK0); Cardiolipin synthase (CRLS1, Q9UJA2); Glycerol-3-phosphate acyltransferase

Genes in the diagram
GPAM

Metabolites
CDP-DG(14:0/24:0); Coenzyme A; Cytidine monophosphate; Cytidine triphosphate; Dihydroxyacetone phosphate; Glycerol 3-phosphate; Hydrogen Ion; LysoPA(8:0/0:0); NAD; NADH; Octanoyl-CoA; PG(16:0/16:0); Phosphate; Pyrophosphate; Undecanoyl-CoA; Water

References
PMID 16678169, PMID 21173190, PMID 22409430, PMID 16460752, PMID 24549054, PMID 7772607, PMID 14702039, PMID 17974005